adenosylcobinamide-GDP salvage from cobinamide I in an organism or community that the file does not name
Subsystem of bin_022 (David-Lee86/min-com-choc), a genome-scale metabolic model of an organism or community that the file does not name. It holds 5 reactions.

1. RXN-19342
   cob(II)inamide + a => [corrinoid adenosyltranferase]-cob(II)inamide  (cytosol)

2. RXN-19338
   a [reduced flavoprotein] + 2 [corrinoid adenosyltranferase]-cob(II)inamide => an [oxidized flavoprotein] + 2 H+ + 2 [corrinoid adenosyltranferase]-cob(I)inamide  (cytosol)

3. RXN-19343
   2 ATP + 2 [corrinoid adenosyltranferase]-cob(I)inamide => 2 adenosylcobinamide + 2 triphosphate + 2 a  (cytosol)

4. Adenosyl cobinamide kinase
   adenosylcobinamide + ATP => H+ + adenosyl-cobinamide phosphate + ADP  (cytosol)

5. Adenosyl cobinamide phosphate guanyltransferase
   H+ + adenosyl-cobinamide phosphate + GTP => adenosylcobinamide-GDP + diphosphate  (cytosol)